A KEGG organism pathway
Organism: Haemophilus influenzae Hi375 (Prokaryotes > Bacteria > other Gammaproteobacteria > Haemophilus)
Projected from a reference pathway through KEGG orthologs, so not all of it need apply to this organism.

[Interactions and regulation (reference wiring, genes placed by orthology)]
* Orthophosphate is linked to NF38_06710 [phoR] (relation type not given).
* NF38_06710 [phoR] activates NF38_06715 [phoB] by phosphorylation.
* Nitrate/Nitrite is linked to NF38_04065 [narQ] (relation type not given).
* NF38_04065 [narQ] activates NF38_01310 [narP] by phosphorylation.
* L-Noradrenaline/L-Adrenaline activates NF38_05690 [qseC].
* NF38_05690 [qseC] activates NF38_05685 [qseB] by phosphorylation.
* Ubiquinone/Menaquinone/2-Demethylmenaquinone inhibits NF38_04320 [arcB].
* NF38_04320 [arcB] activates NF38_00555 [arcA] by phosphorylation.
* glnD activates NF38_03695 [glnB].
* L-Noradrenaline/L-Adrenaline is linked to NF38_05690 [qseC] (relation type not given).

[Genes]
* NF38_06710: ATPase [K07636; EC 2.7.13.3]
* NF38_06715: chemotaxis protein CheY [K07657]
* NF38_06735: phosphate ABC transporter substrate-binding protein [K02040]
* NF38_00755: transcriptional regulator [K07662]
* NF38_05690: sensor protein QseC [K07645; EC 2.7.13.3]
* NF38_05685: transcriptional regulator [K07666]
* NF38_04320: ATPase [K07648; EC 2.7.13.3]
* NF38_00555: TorR family transcriptional regulator [K07773]
* dnaA (NF38_00005): chromosomal replication initiation protein [K02313]
* NF38_05360: citrate (pro-3S)-lyase [K01910; EC 6.2.1.22]
* NF38_05365: citrate lyase subunit gamma [K01646]
* NF38_05370: citrate lyase subunit beta [K01644; EC 4.1.3.34]
* NF38_05375: citrate lyase subunit alpha [K01643; EC 2.8.3.10]
* NF38_05380: 2-(5'-triphosphoribosyl)-3'-dephospho CoA synthase [K13927; EC 2.7.7.61, 2.4.2.52]
* NF38_04655: C4-dicarboxylate transporter [K07792]
* NF38_01220: C4-dicarboxylate ABC transporter [K07792]
* NF38_04065: ATPase [K07674; EC 2.7.13.3]
* NF38_01310: nitrate/nitrite response regulator [K07685]
* NF38_00765: fumarate reductase [K00244; EC 1.3.5.1]
* NF38_00770: fumarate reductase [K00245; EC 1.3.5.1]
* NF38_00775: fumarate reductase [K00246]
* NF38_00780: fumarate reductase [K00247]
* NF38_00875: carbon storage regulator [K03563]
* glnD (NF38_05630): protein-PII uridylyltransferase [K00990; EC 2.7.7.59]
* NF38_03695: nitrogen regulatory protein P-II [K04751]
* glnA (NF38_00610): glutamine synthetase [K01915; EC 6.3.1.2]
* NF38_01075: acetyl-CoA:acetoacetyl-CoA transferase subunit alpha [K01034; EC 2.8.3.8, 2.8.3.9]
* NF38_01080: acetate CoA-transferase [K01035; EC 2.8.3.8, 2.8.3.9]
* NF38_01085: short-chain fatty acid transporter [K02106]
* NF38_01090: acetyl-CoA acetyltransferase [K00626; EC 2.3.1.9]
* NF38_00175: cyclic AMP receptor protein [K10914]
* NF38_08740: cytochrome d terminal oxidase subunit 1 [K00425; EC 7.1.1.7]
* NF38_08745: cytochrome d ubiquinol oxidase subunit 2 [K00426; EC 7.1.1.7]

Name of this pathway: Two-component system - Haemophilus influenzae Hi375
KEGG pathway hih02020
Class: Environmental Information Processing > Signal transduction
